EMBL GEMs Streptomyces alni CGMCC 4 3510: Tyrosine metabolism
Organism: Streptomyces alni CGMCC 4 3510
6 reactions and 5 genes.
The model file names no subsystems; reactions are grouped by the subsystem or pathway that their identifiers have in BiGG, VMH, KEGG or MetaCyc, so a group may be only a fragment of its pathway.

1. 4 Hydroxyphenylpyruvateoxygen oxidoreductase (34HPPOR), EC 1.13.11.27
   3-(4-Hydroxyphenyl)pyruvate + O2 => CO2 + Homogentisate  (cytosol)
   Genes: WP_093716664.1

2. Homogentisateoxygen 1 2 oxidoreductase  decyclizing (HGNTOR), EC 1.13.11.5
   O2 + Homogentisate => H+ + 4 Maleylacetoacetate  (cytosol)
   Genes: WP_093715034.1

3. Maleylacetoacetate isomerase (MACACI), EC 5.2.1.2
   4 Maleylacetoacetate => 4 Fumarylacetoacetate  (cytosol)

4. Fumarylacetoacetase (FUMAC), EC 3.7.1.2
   H2O + 4 Fumarylacetoacetate => Acetoacetate + Fumarate + H+  (cytosol)
   Genes: WP_093714967.1

5. 5 carboxymethyl 2 hydroxymuconate delta isomerase (5CM2HMUDI), EC 5.3.3.10
   5-Carboxymethyl-2-hydroxymuconate => 5-Carboxy-2-oxohept-3-enedioate  (cytosol)

6. 2-hydroxyhepta-2,4-diene-1,7-dioate isomerase (HHDDI)
   2-Hydroxyhepta-2-4-dienedioate <=> 2-Oxohept-3-ene-1,7-dioate  (cytosol)
   Genes: WP_093716612.1 or WP_093716695.1

Genes: WP_093716664.1, WP_093714967.1, WP_093715034.1, WP_093716612.1, WP_093716695.1